Vitamins and Cofactor Biosynthesis in Streptomyces coelicolor A3(2)
Subsystem of modelS_glutamate_glutamine_change_6_ASNS1_chnage_dir_180917 (sulheim/iKS1317), a genome-scale metabolic model of Streptomyces coelicolor A3(2). It holds 10 reactions and 6 genes.
The model file names no subsystems; reactions are grouped by the subsystem or pathway that their identifiers have in BiGG, VMH, KEGG or MetaCyc, so a group may be only a fragment of its pathway.

- ATP + adenosyl-cobyric acid + 1-Aminopropan-2-ol -> H+ + ADP + Phosphate + Adenosyl cobinamide in the cytoplasm. adenosylcobinamide-phosphate synthase (EC 6.3.1.10), encoded by SCO1847.
- ATP + adenosyl-cobyric acid + D-1-Aminopropan-2-ol O-phosphate -> H+ + ADP + Phosphate + Adenosyl cobinamide phosphate in the cytoplasm. adenosylcobinamide-phosphate synthase (EC 6.3.1.10), encoded by SCO1847.
- cobalt-precorrin 8 <-> Cobyrinic acid in the cytoplasm. cobalt-precorrin-8X methylmutase (EC 5.4.99.60), encoded by SCO3282.
- H2O + 2 ATP + 2 L-Glutamine + Cobyrinic acid -> H+ + 2 L-Glutamate + Diphosphate + 2 ADP + Cob(II)yrinate a,c diamide in the cytoplasm. Cob(II)yrinate a,c-diamide synthase (glutamine-hydrolysing), encoded by SCO1852.
- NADH + 2 Cob(II)yrinate a,c diamide -> H+ + NAD+ + 2 Cob(I)yrinate a,c diamide in the cytoplasm. cob(II)yrinic acid a,c-diamide reductase, no gene assigned.
- Cyclic de-hypoxanthine futalosine -> D-Glyceraldehyde + 1,4-Dihydroxy-6-naphthoate in the cytoplasm. 1,4-dihydroxy-6-naphthoate synthase, encoded by SCO4326.
- 4-Amino-5-hydroxymethyl-2-methylpyrimidine + CTP -> H+ + 4-Amino-2-methyl-5-phosphomethylpyrimidine + CDP in the cytoplasm. hydroxymethylpyrimidine kinase (CTP), encoded by SCO5563.
- UTP + 4-Amino-5-hydroxymethyl-2-methylpyrimidine -> H+ + UDP + 4-Amino-2-methyl-5-phosphomethylpyrimidine in the cytoplasm. hydroxymethylpyrimidine kinase (UTP), encoded by SCO5563.
- GTP + 4-Amino-5-hydroxymethyl-2-methylpyrimidine -> H+ + GDP + 4-Amino-2-methyl-5-phosphomethylpyrimidine in the cytoplasm. hydroxymethylpyrimidine kinase (GTP), encoded by SCO5563.
- Co2+ + dihydrosirohydrochlorin -> 3 H+ + cobalt-precorrin 2 in the cytoplasm. sirohydrochlorin cobaltochelatase (EC 4.99.1.3), encoded by SCO1858.